EMBL GEMs Parascardovia denticolens DSM 10105 JCM 12538: genome-scale metabolic model of Parascardovia denticolens DSM 10105 JCM 12538
Built automatically with CarveMe from the RefSeq genome (Machado et al. 2018, PMID 30192979).

The model has 863 reactions, 700 metabolites and 303 genes. Metabolites by compartment: cytosol 488, extracellular space 113, periplasm 99.
The model file names no subsystems; reactions are grouped by the subsystem or pathway that their identifiers have in BiGG, VMH, KEGG or MetaCyc, so a group may be only a fragment of its pathway.

Subsystems (reactions, genes):
- Exchange and demand reactions: 112, 0
- Transport, Inner Membrane: 71, 28
- Cell Envelope Biosynthesis: 63, 23
- Transport: 62, 38
- Glycerophospholipid metabolism: 60, 7
- Cofactor and Prosthetic Group Biosynthesis: 57, 32
- Alternate Carbon Metabolism: 52, 36
- Nucleotide Salvage Pathway: 46, 23
- Transport, Outer Membrane Porin: 33, 0
- Transport, extracellular: 29, 14
- Purine and Pyrimidine Biosynthesis: 23, 23
- Inorganic Ion Transport and Metabolism: 20, 8
- Glycolysis / Gluconeogenesis: 18, 19
- Membrane Lipid Metabolism: 15, 2
- Reactions with no subsystem: 12, 9
- Tyrosine, Tryptophan, and Phenylalanine Metabolism: 11, 3
- Methionine Metabolism: 9, 3
- Pentose phosphate pathway: 9, 8
- Membrane Metabolism: 9, 0
- Folate Metabolism: 9, 6
- Oxidative Phosphorylation: 8, 6
- Cysteine Metabolism: 7, 4
- Pyruvate metabolism: 6, 7
- Sterol Biosynthesis: 6, 3
- Arginine and proline metabolism: 5, 6
- Polyprenyl Metabolism: 5, 1
- Alanine and Aspartate Metabolism: 4, 5
- Methylglyoxal Metabolism: 4, 5
- Carbohydrates and related molecules: 4, 3
- Citric Acid Cycle: 4, 2
- Glycine and Serine Metabolism: 4, 3
- Anaplerotic Reactions: 4, 4
- Starch metabolism: 3, 2
- Fatty Acid Metabolism: 3, 0
- Murein Biosynthesis: 3, 4
- PHAs Metabolism: 2, 0
- Nucleotides and nucleic acids: 2, 2
- Nucleotide Metabolism: 2, 2
- Murein Recycling: 2, 0
- Aromatic Compound degradation: 2, 0
- Starch and sucrose metabolism: 2, 3
- Glycine, serine and threonine metabolism: 2, 0
- Secondary transporters: 2, 0
- Fatty acid activation: 2, 2
- Galactose metabolism: 2, 2
- Glucan Metabolism: 2, 1
- Nitrogen metabolism: 2, 1
- Transport, Outer Membrane: 2, 0
- Amino acids and related molecules: 2, 1
- Biomass and maintenance functions: 2, 2
- TCA cycle: 2, 3
- Gluconeogenesis: 2, 1
- Valine, leucine, and isoleucine metabolism: 2, 1
- Xylan Metabolism: 2, 1
- Aminosugars metabolism: 1, 1
- Nucleotides: 1, 1
- Coenzymes and prosthetic groups: 1, 0
- Purine metabolism (De novo): 1, 2
- IMP Biosynthesis: 1, 0
- Glycerolipid metabolism: 1, 1
- Redox Metabolism: 1, 1
- Sulfur metabolism: 1, 0
- Cellulose Metabolism: 1, 0
- Threonine and Lysine Metabolism: 1, 1
- Pyrimidine metabolism: 1, 1
- Folate biosynthesis: 1, 1
- Fatty acid synthesis: 1, 0
- Glutamate metabolism: 1, 1
- Glyoxylate Metabolism: 1, 1
- Glycogen Metabolism: 1, 1
- Calvin cycle/Pentose phosphate pathway: 1, 0
- Glutathione metabolism: 1, 1
- Butanoate metabolism: 1, 1
- Tyrosine metabolism: 1, 1
- Laminarine Metabolism: 1, 1
- ATP-driven transport: 1, 1
- Inositol phosphate metabolism: 1, 1
- Wood Ljungadhl Pathway: 1, 0
- NAD Metabolism: 1, 1
- Nicotinate and nicotinamide metabolism: 1, 1
- Amino Acid Metabolism: 1, 0
- Propanoate metabolism: 1, 0
- Respiration: 1, 1
- CoA Biosynthesis: 1, 0
- Histidine metabolism: 1, 1
- Raffinose Metabolism: 1, 1
- Glycogen and sucrose metabolism: 1, 0
- Tryptophan metabolism: 1, 1
- UREA CYCLE: 1, 0

Biomass reaction Biomass reaction: 0.000215957 10-Formyltetrahydrofolate + 0.497466 L-Alanine + 0.000215957 S-Adenosyl-L-methionine + 0.286451 L-Arginine + 0.233442 L-Asparagine + 0.233442 L-Aspartate + 52.4155 ATP + 0.00504062 Calcium + 0.00504062 Chloride + 0.000557809 Coenzyme A + 9.68419e-05 Co2+ + 0.129292 CTP + 0.000686609 Cu2+ + 0.0886878 L-Cysteine + 0.0253397 DATP + 0.0261638 DCTP + 0.0261638 DGTP + 0.0253397 DTTP + 0.000215957 Flavin adenine dinucleotide oxidized + 0.00650293 Fe2+ + 0.00756142 Fe3+ + 0.254849 L-Glutamine + 0.254849 L-Glutamate + 0.59329 Glycine + 0.208303 GTP + 47.0666 H2O + 0.0917461 L-Histidine + 0.281354 L-Isoleucine + 0.189029 Potassium + 0.436303 L-Leucine + 0.332324 L-Lysine + 0.148832 L-Methionine + 0.00840103 Magnesium + 0.000215957 5,10-Methylenetetrahydrofolate + 0.000669178 Mn2+ + 9.68419e-05 Menaquinol 8 + 0.00177318 Nicotinamide adenine dinucleotide + 0.000432883 Nicotinamide adenine dinucleotide phosphate + 0.179414 L-Phenylalanine + 0.214074 L-Proline + 0.000215957 Pyridoxal 5'-phosphate + 0.000215957 Riboflavin + 0.208977 L-Serine + 0.004201 Sulfate + 0.000215957 5,6,7,8-Tetrahydrofolate + 0.000215957 Thiamine diphosphate + 0.245675 L-Threonine + 0.0550478 L-Tryptophan + 0.133541 L-Tyrosine + 0.0968419 Undecaprenyl-diphospho-N-acetylmuramoyl-(N-acetylglucosamine)-L-ala-D-glu-meso-2,6-diaminopimeloyl-D-ala-D-ala + 0.139553 UTP + 0.409798 L-Valine + 0.000330231 Zinc => 52.2462 ADP + 52.2462 H+ + 52.242 Phosphate + 0.749462 Diphosphate